One subsystem of gapfilled_cpd00345_c0 (C-CoMP-STC/GEM-mit1002), a genome-scale metabolic model of an organism or community that the file does not name: 7 reactions and 5 genes.
The model file names no subsystems; reactions are grouped by the subsystem or pathway that their identifiers have in BiGG, VMH, KEGG or MetaCyc, so a group may be only a fragment of its pathway.

reaction | equation | compartment | EC | gene rule | PMID
Biotin:CoA ligase (AMP-forming) | ATP + BIOT → PPi + Biotinyl-5-AMP | cytosol | 6.2.1.11, 6.3.4.10, 6.3.4.11 | 3423 | -
Biotinyl-5'-AMP:apo-[carboxylase] ligase (AMP-forming) | Biotinyl-5-AMP + Apo-[carboxylase] ⇌ AMP + H+ + Holo-[carboxylase] | cytosol | 6.3.4.10, 6.3.4.11, 6.3.4.15 | 3423 | -
6-Carboxyhexanoyl-CoA:L-alanine C-carboxyhexanoyltransferase (decarboxylating) | L-Alanine + H+ + Pimeloyl-CoA → CoA + CO2 + 8-Amino-7-oxononanoate | cytosol | 2.3.1.47 | 1336 | -
S-Adenosyl-L-methionine:8-amino-7-oxononanoate aminotransferase | S-Adenosyl-L-methionine + 8-Amino-7-oxononanoate ⇌ 7-8-Diaminononanoate + S-Adenosyl-4-methylthio-2-oxobutanoate | cytosol | 2.6.1.62 | 1334 | -
7,8-Diaminononanoate:carbon-dioxide cyclo-ligase | ATP + CO2 + 7-8-Diaminononanoate → ADP + Phosphate + 3 H+ + Dethiobiotin | cytosol | 6.3.3.3 | 1338 | -
pimelyl-[acyl-carrier protein] methyl ester hydrolase | H2O + O-[S-(6-methoxycarbonylhexanoyl)pantetheine-4'-phosphoryl]-L-serine(1-) residue ⇌ Methanol + 7-Hydroxy-7-oxoheptanoyl-[acyl-carrier protein] | cytosol | 3.1.1.85 | 3895 | -
RXN-11484 | L-Alanine + H+ + 7-Hydroxy-7-oxoheptanoyl-[acyl-carrier protein] → CO2 + 8-Amino-7-oxononanoate + ACP | cytosol | 2.3.1.47 | 1336 | -

Genes: 3423, 1334, 1338, 1336, 3895

Subsystem: Biotin metabolism